One subsystem of Path2Models BMID000000142776, a genome-scale metabolic model of Taylorella equigenitalis ATCC 35865: 8 reactions and 7 genes.
The model assigns no subsystems; reactions are grouped by the KEGG pathway of their KEGG reaction, so a group may be only a fragment of its pathway. Arrows are two-way because the pipeline did not curate directions.

1. (5-Glutamyl)-peptide:amino-acid 5-glutamyltransferase, EC 2.3.2.2
   H2O + R-S-Glutathione ⇌ H(+) + R-S-Cysteinylglycine + L-glutamate  (intracellular)
   Genes: KUI_0938

2. R04951, EC 3.4.11.1, 3.4.11.2, 3.4.11.23, 3.4.13.-
   H2O + R-S-Cysteinylglycine ⇌ S-alkyl-L-cysteine + glycine  (intracellular)
   Genes: KUI_0537 or KUI_0511 or KUI_0587

3. L-cysteinylglycine dipeptidase, EC 3.4.11.1, 3.4.11.2, 3.4.11.23, 3.4.13.-, 3.4.13.18, 3.4.13.3
   H2O + L-cysteinylglycine ⇌ glycine + L-cysteine zwitterion  (intracellular)
   Genes: KUI_0537 or KUI_0511 or KUI_0587

4. glutathione gamma-glutamylaminopeptidase, EC 2.3.2.2, 3.4.11.4, 3.4.19.13
   H2O + glutathione ⇌ L-cysteinylglycine + L-glutamate  (intracellular)
   Genes: KUI_0938

5. glutathione:L-amino-acid 5-glutamyltransferase, EC 2.3.2.2
   H(+) + an L-amino acid + glutathione ⇌ 5-L-glutamyl amino acid + L-cysteinylglycine  (intracellular)
   Genes: KUI_0938

6. Isocitrate:NADP+ oxidoreductase (decarboxylating), EC 1.1.1.42
   CO(2) + 2-oxoglutarate + NADPH ⇌ NADP(+) + isocitrate(3-)  (intracellular)
   Genes: KUI_0425

7. glutathione:NADP+ oxidoreductase, EC 1.6.4.2, 1.8.1.7
   H(+) + glutathione disulfide(2-) + NADPH ⇌ NADP(+) + 2 glutathione  (intracellular)
   Genes: KUI_0270

8. RX:glutathione R-transferase, EC 2.5.1.18
   hexyl group + R-S-Glutathione ⇌ glutathione + RX  (intracellular)
   Genes: KUI_1537

Subsystem: Glutathione metabolism